Metabolic pathways - Atta colombica (part 2 of 8)
KEGG pathway acoc01100
Organism: Atta colombica (Eukaryotes > Animals > Insects > Hymenoptera)
The steps and any description are KEGG's general ones. This genome's genes are matched to them by orthology.
Only part of this genome's gene assignments is listed here.

De novo purine biosynthesis, PRPP + glutamine => IMP (module M00048, complete in this genome):
- Alternative to steps 6-7: Aminoimidazole ribotide <=> 1-(5-Phospho-D-ribosyl)-5-amino-4-imidazolecarboxylate. 1-(5-Phospho-D-ribosyl)-5-amino-4-imidazolecarboxylate <=> Aminoimidazole ribotide + CO2 (R04209, EC 4.1.1.21). Catalysed by phosphoribosylaminoimidazole carboxylase / phosphoribosylaminoimidazole-succinocarboxamide synthase: Paics (108685062).
8) 1-(5-Phospho-D-ribosyl)-5-amino-4-imidazolecarboxylate <=> 1-(5'-Phosphoribosyl)-5-amino-4-(N-succinocarboxamide)-imidazole. ATP + 1-(5-Phospho-D-ribosyl)-5-amino-4-imidazolecarboxylate + L-Aspartate <=> ADP + Orthophosphate + 1-(5'-Phosphoribosyl)-5-amino-4-(N-succinocarboxamide)-imidazole (R04591, EC 6.3.2.6). Catalysed by phosphoribosylaminoimidazole carboxylase / phosphoribosylaminoimidazole-succinocarboxamide synthase: Paics.
9) 1-(5'-Phosphoribosyl)-5-amino-4-(N-succinocarboxamide)-imidazole <=> 1-(5'-Phosphoribosyl)-5-amino-4-imidazolecarboxamide. 1-(5'-Phosphoribosyl)-5-amino-4-(N-succinocarboxamide)-imidazole <=> Fumarate + 1-(5'-Phosphoribosyl)-5-amino-4-imidazolecarboxamide (R04559, EC 4.3.2.2). Catalysed by adenylosuccinate lyase: Adsl (108685330).
10) 1-(5'-Phosphoribosyl)-5-amino-4-imidazolecarboxamide <=> 1-(5'-Phosphoribosyl)-5-formamido-4-imidazolecarboxamide. 10-Formyltetrahydrofolate + 1-(5'-Phosphoribosyl)-5-amino-4-imidazolecarboxamide <=> Tetrahydrofolate + 1-(5'-Phosphoribosyl)-5-formamido-4-imidazolecarboxamide (R04560, EC 2.1.2.3). Catalysed by phosphoribosylaminoimidazolecarboxamide formyltransferase / IMP cyclohydrolase: 108686770.
11) 1-(5'-Phosphoribosyl)-5-formamido-4-imidazolecarboxamide <=> IMP. IMP + H2O <=> 1-(5'-Phosphoribosyl)-5-formamido-4-imidazolecarboxamide (R01127, EC 3.5.4.10). Catalysed by phosphoribosylaminoimidazolecarboxamide formyltransferase / IMP cyclohydrolase: 108686770.

Leucine degradation, leucine => acetoacetate + acetyl-CoA (module M00036, complete in this genome):
1) L-Leucine <=> 4-Methyl-2-oxopentanoate. L-Leucine + 2-Oxoglutarate <=> 4-Methyl-2-oxopentanoate + L-Glutamate (R01090, EC 2.6.1.42). Catalysed by branched-chain amino acid aminotransferase: Bcat (108689162).
2) 4-Methyl-2-oxopentanoate + Enzyme N6-(lipoyl)lysine => [Dihydrolipoyllysine-residue (2-methylpropanoyl)transferase] S-(3-methylbutanoyl)dihydrolipoyllysine. 4-Methyl-2-oxopentanoate + Thiamin diphosphate <=> 3-Methyl-1-hydroxybutyl-ThPP + CO2 (R07601, EC 1.2.4.4). Catalysed by 2-oxoisovalerate dehydrogenase E1 component subunit alpha: BckdhA (108684874); 2-oxoisovalerate dehydrogenase E1 component subunit beta: BckdhB (108687527). Then: 3-Methyl-1-hydroxybutyl-ThPP + Enzyme N6-(lipoyl)lysine <=> [Dihydrolipoyllysine-residue (2-methylpropanoyl)transferase] S-(3-methylbutanoyl)dihydrolipoyllysine + Thiamin diphosphate (R07602, EC 1.2.4.4). Catalysed by 2-oxoisovalerate dehydrogenase E1 component subunit alpha: BckdhA; 2-oxoisovalerate dehydrogenase E1 component subunit beta: BckdhB.
3) [Dihydrolipoyllysine-residue (2-methylpropanoyl)transferase] S-(3-methylbutanoyl)dihydrolipoyllysine <=> 3-Methylbutanoyl-CoA + Enzyme N6-(dihydrolipoyl)lysine. 3-Methylbutanoyl-CoA + Enzyme N6-(dihydrolipoyl)lysine <=> CoA + [Dihydrolipoyllysine-residue (2-methylpropanoyl)transferase] S-(3-methylbutanoyl)dihydrolipoyllysine (R04097, EC 2.3.1.168). Catalysed by 2-oxoisovalerate dehydrogenase E2 component (dihydrolipoyl transacylase): Dbct (108694745).
4) Enzyme N6-(dihydrolipoyl)lysine <=> Enzyme N6-(lipoyl)lysine. Reaction R07618 (108693443), as in step 6 of module M00009.
5) From the product of step 3: 3-Methylbutanoyl-CoA <=> 3-Methylcrotonyl-CoA. 3-Methylbutanoyl-CoA + FAD <=> 3-Methylcrotonyl-CoA + FADH2 (R04095, EC 1.3.8.4, 1.3.8.7). Catalysed by acyl-CoA dehydrogenase: Mcad; isovaleryl-CoA dehydrogenase: 108689716.
6) 3-Methylcrotonyl-CoA <=> 3-Methylglutaconyl-CoA. ATP + 3-Methylcrotonyl-CoA + HCO3- <=> ADP + Orthophosphate + 3-Methylglutaconyl-CoA (R04138, EC 6.4.1.4). Catalysed by 3-methylcrotonyl-CoA carboxylase alpha subunit: Mccc1 (108686395); 3-methylcrotonyl-CoA carboxylase beta subunit: Mccc2 (108686195).
7) 3-Methylglutaconyl-CoA <=> (S)-3-Hydroxy-3-methylglutaryl-CoA. (S)-3-Hydroxy-3-methylglutaryl-CoA <=> 3-Methylglutaconyl-CoA + H2O (R02085, EC 4.2.1.18). Catalysed by methylglutaconyl-CoA hydratase: 108692338.
8) (S)-3-Hydroxy-3-methylglutaryl-CoA <=> Acetoacetate. (S)-3-Hydroxy-3-methylglutaryl-CoA <=> Acetyl-CoA + Acetoacetate (R01360, EC 4.1.3.4). Catalysed by hydroxymethylglutaryl-CoA lyase: Hmgcl (108688477).

Gluconeogenesis, oxaloacetate => fructose-6P (module M00003, complete in this genome):
1) Oxaloacetate <=> Phosphoenolpyruvate. GTP + Oxaloacetate <=> GDP + Phosphoenolpyruvate + CO2 (R00431, EC 4.1.1.32). Catalysed by phosphoenolpyruvate carboxykinase (GTP): 108684840. Alternatively: ITP + Oxaloacetate <=> IDP + Phosphoenolpyruvate + CO2 (R00726, EC 4.1.1.32). Catalysed by phosphoenolpyruvate carboxykinase (GTP): 108684840.
2) Phosphoenolpyruvate <=> 2-Phospho-D-glycerate. Reaction R00658 (108688960, Eno), as in step 9 of module M00001.
3) 2-Phospho-D-glycerate <=> 3-Phospho-D-glycerate. Reaction R01518 (Pglym78), as in step 8 of module M00001.
4) 3-Phospho-D-glycerate <=> 3-Phospho-D-glyceroyl phosphate. Reaction R01512 (Pgk), as in step 7 of module M00001.
5) 3-Phospho-D-glyceroyl phosphate <=> D-Glyceraldehyde 3-phosphate. Reaction R01061 (108694040, 108694062), as in step 6 of module M00001.
6) D-Glyceraldehyde 3-phosphate <=> Glycerone phosphate. Reaction R01015 (Tpi), as in step 5 of module M00001.
7) Glycerone phosphate + D-Glyceraldehyde 3-phosphate <=> D-Fructose 1,6-bisphosphate. Reaction R01068 (Ald1), as in step 4 of module M00001.
8) D-Fructose 1,6-bisphosphate <=> D-Fructose 6-phosphate. D-Fructose 1,6-bisphosphate + H2O <=> D-Fructose 6-phosphate + Orthophosphate (R00762, EC 3.1.3.11). Catalysed by fructose-1,6-bisphosphatase I: fbp (108691570).

Adenine ribonucleotide degradation, AMP => Urate (module M00958, complete in this genome):
1) AMP <=> IMP. AMP + H2O <=> IMP + Ammonia (R00181, EC 3.5.4.6). Catalysed by AMP deaminase: AMPdeam (108692854).
2) IMP <=> Inosine. IMP + H2O <=> Inosine + Orthophosphate (R01126, EC 3.1.3.5). Catalysed by 5'-nucleotidase: Nt5b (108692959); 5'-nucleotidase: 108690450.
3) From the substrate of step 1: AMP <=> Adenosine. AMP + H2O <=> Adenosine + Orthophosphate (R00183, EC 3.1.3.5). Catalysed by 5'-nucleotidase: Nt5b; 5'-nucleotidase: 108690450.
4) Adenosine <=> Inosine. Adenosine + H2O <=> Inosine + Ammonia (R01560, EC 3.5.4.4). Catalysed by adenosine deaminase CECR1: 108690696.
5) Inosine <=> Hypoxanthine. Inosine + Orthophosphate <=> Hypoxanthine + alpha-D-Ribose 1-phosphate (R01863, EC 2.4.2.1). Catalysed by purine-nucleoside phosphorylase: 108691759.
6) Hypoxanthine <=> Xanthine. Hypoxanthine + NAD+ + H2O <=> Xanthine + NADH + H+ (R01768, EC 1.17.1.4). Catalysed by xanthine dehydrogenase/oxidase: 108688829, 108688840, 108688846, ry (108689240). Alternatively: Hypoxanthine + Oxygen + H2O <=> Xanthine + Hydrogen peroxide (R01769, EC 1.17.3.2). Catalysed by xanthine dehydrogenase/oxidase: 108688829, 108688840, 108688846, ry.
7) Xanthine <=> Urate. Xanthine + NAD+ + H2O <=> Urate + NADH + H+ (R02103, EC 1.17.1.4). Catalysed by xanthine dehydrogenase/oxidase: 108688829, 108688840, 108688846, ry. Alternatively: Xanthine + H2O + Oxygen <=> Urate + Hydrogen peroxide (R02107, EC 1.17.3.2). Catalysed by xanthine dehydrogenase/oxidase: 108688829, 108688840, 108688846, ry.

Deoxyribonucleotide biosynthesis, ADP/GDP/CDP/UDP => dATP/dGTP/dCTP/dUTP (module M00053, complete in this genome):
1) ADP <=> dADP. dADP + Thioredoxin disulfide + H2O <=> Thioredoxin + ADP (R02017, EC 1.17.4.1). Catalysed by ribonucleoside-diphosphate reductase subunit M1: RnrL (108691408), 108695092; ribonucleoside-diphosphate reductase subunit M2: RnrS (108686724).
2) dADP <=> dATP. ATP + dADP <=> ADP + dATP (R01137, EC 2.7.4.6). Catalysed by nucleoside-diphosphate kinase: awd (108686519), nmdyn-D6 (108689345), nmdyn-D7 (108690927).
3) New starting compound: GDP <=> dGDP. dGDP + Thioredoxin disulfide + H2O <=> GDP + Thioredoxin (R02019, EC 1.17.4.1). Catalysed by ribonucleoside-diphosphate reductase subunit M1: RnrL, 108695092; ribonucleoside-diphosphate reductase subunit M2: RnrS.
4) dGDP <=> dGTP. ATP + dGDP <=> ADP + dGTP (R01857, EC 2.7.4.6). Catalysed by nucleoside-diphosphate kinase: awd, nmdyn-D6, nmdyn-D7.
5) New starting compound: CDP <=> dCDP. dCDP + Thioredoxin disulfide + H2O <=> Thioredoxin + CDP (R02024, EC 1.17.4.1). Catalysed by ribonucleoside-diphosphate reductase subunit M1: RnrL, 108695092; ribonucleoside-diphosphate reductase subunit M2: RnrS.
6) dCDP <=> dCTP. ATP + dCDP <=> ADP + dCTP (R02326, EC 2.7.4.6). Catalysed by nucleoside-diphosphate kinase: awd, nmdyn-D6, nmdyn-D7.
7) New starting compound: UDP <=> dUDP. dUDP + Thioredoxin disulfide + H2O <=> Thioredoxin + UDP (R02018, EC 1.17.4.1). Catalysed by ribonucleoside-diphosphate reductase subunit M1: RnrL, 108695092; ribonucleoside-diphosphate reductase subunit M2: RnrS.
8) dUDP <=> dUTP. ATP + dUDP <=> ADP + dUTP (R02331, EC 2.7.4.6). Catalysed by nucleoside-diphosphate kinase: awd, nmdyn-D6, nmdyn-D7.

Glucuronate pathway (uronate pathway) (module M00014, complete in this genome):
1) UDP-glucose <=> UDP-glucuronate. UDP-glucose + H2O + 2 NAD+ <=> UDP-glucuronate + 2 NADH + 2 H+ (R00286, EC 1.1.1.22). Catalysed by UDPglucose 6-dehydrogenase: sgl (108693931).
2) UDP-glucuronate <=> beta-D-Glucuronoside. UDP-glucuronate + ROH <=> UDP + beta-D-Glucuronoside (R01383, EC 2.4.1.17). Catalysed by glucuronosyltransferase: 108687359, 108687687, 108687904, 108690254, 108691379, 108692512.
3) beta-D-Glucuronoside <=> D-Glucuronate. H2O + beta-D-Glucuronoside <=> D-Glucuronate + Alcohol (R01478, EC 3.2.1.31). Catalysed by beta-glucuronidase: 108693071.
4) D-Glucuronate <=> L-Gulonate. L-Gulonate + NADP+ <=> D-Glucuronate + NADPH + H+ (R01481, EC 1.1.1.2). Catalysed by alcohol dehydrogenase (NADP+): 108690144, 108690154.
5) L-Gulonate <=> 3-Dehydro-L-gulonate. L-Gulonate + NAD+ <=> 3-Dehydro-L-gulonate + NADH + H+ (R02640, EC 1.1.1.45). Catalysed by L-gulonate 3-dehydrogenase: Had1 (108692056).
6) 3-Dehydro-L-gulonate <=> L-Xylulose. Reaction R01905.
7) L-Xylulose <=> Xylitol. Xylitol + NADP+ <=> L-Xylulose + NADPH + H+ (R01904, EC 1.1.1.10). Catalysed by L-xylulose reductase: 108684645.
8) Xylitol <=> D-Xylulose. Xylitol + NAD+ <=> D-Xylulose + NADH + H+ (R01896, EC 1.1.1.14). Catalysed by L-iditol 2-dehydrogenase: 108688662.
9) D-Xylulose <=> D-Xylulose 5-phosphate. ATP + D-Xylulose <=> ADP + D-Xylulose 5-phosphate (R01639, EC 2.7.1.17). Catalysed by xylulokinase: 108691033.

beta-Oxidation, peroxisome, VLCFA (module M00861, complete in this genome):
1) (6Z,9Z,12Z,15Z,18Z,21Z)-Tetracosahexaenoyl-CoA => (2E,6Z,9Z,12Z,15Z,18Z,21Z)-Tetracosaheptaenoyl-CoA. (6Z,9Z,12Z,15Z,18Z,21Z)-Tetracosahexaenoyl-CoA + Oxygen <=> (2E,6Z,9Z,12Z,15Z,18Z,21Z)-Tetracosaheptaenoyl-CoA + Hydrogen peroxide (R07934, EC 1.3.3.6). Catalysed by acyl-CoA oxidase: Acox3, 108691274.
2) (2E,6Z,9Z,12Z,15Z,18Z,21Z)-Tetracosaheptaenoyl-CoA => (3R,6Z,9Z,12Z,15Z,18Z,21Z)-3-Hydroxytetracosahexaenoyl-CoA. (3R,6Z,9Z,12Z,15Z,18Z,21Z)-3-Hydroxytetracosahexaenoyl-CoA <=> (2E,6Z,9Z,12Z,15Z,18Z,21Z)-Tetracosaheptaenoyl-CoA + H2O (R07935, EC 4.2.1.119). Catalysed by (3R)-3-hydroxyacyl-CoA dehydrogenase / 3a,7a,12a-trihydroxy-5b-cholest-24-enoyl-CoA hydratase / enoyl-CoA hydratase 2: Mfe2 (108691577).
3) (3R,6Z,9Z,12Z,15Z,18Z,21Z)-3-Hydroxytetracosahexaenoyl-CoA => (6Z,9Z,12Z,15Z,18Z,21Z)-3-Oxotetracosahexaenoyl-CoA. (3R,6Z,9Z,12Z,15Z,18Z,21Z)-3-Hydroxytetracosahexaenoyl-CoA + NAD+ <=> (6Z,9Z,12Z,15Z,18Z,21Z)-3-Oxotetracosahexaenoyl-CoA + NADH + H+ (R07936, EC 1.1.1.-). Catalysed by (3R)-3-hydroxyacyl-CoA dehydrogenase / 3a,7a,12a-trihydroxy-5b-cholest-24-enoyl-CoA hydratase / enoyl-CoA hydratase 2: Mfe2.
4) (6Z,9Z,12Z,15Z,18Z,21Z)-3-Oxotetracosahexaenoyl-CoA => (4Z,7Z,10Z,13Z,16Z,19Z)-Docosahexaenoyl-CoA. (4Z,7Z,10Z,13Z,16Z,19Z)-Docosahexaenoyl-CoA + Acetyl-CoA <=> CoA + (6Z,9Z,12Z,15Z,18Z,21Z)-3-Oxotetracosahexaenoyl-CoA (R07937, EC 2.3.1.176). Catalysed by sterol carrier protein 2: ScpX (108691325).
5) New starting compound: (6Z,9Z,12Z,15Z,18Z)-Tetracosapentaenoyl-CoA => (2E,6Z,9Z,12Z,15Z,18Z)-Tetracosahexaenoyl-CoA. (6Z,9Z,12Z,15Z,18Z)-Tetracosapentaenoyl-CoA + Oxygen <=> (2E,6Z,9Z,12Z,15Z,18Z)-Tetracosahexaenoyl-CoA + Hydrogen peroxide (R07950, EC 1.3.3.6). Catalysed by acyl-CoA oxidase: Acox3, 108691274.
6) (2E,6Z,9Z,12Z,15Z,18Z)-Tetracosahexaenoyl-CoA => (3R,6Z,9Z,12Z,15Z,18Z)-3-Hydroxytetracosapentaenoyl-CoA. (3R,6Z,9Z,12Z,15Z,18Z)-3-Hydroxytetracosapentaenoyl-CoA <=> (2E,6Z,9Z,12Z,15Z,18Z)-Tetracosahexaenoyl-CoA + H2O (R07951, EC 4.2.1.119). Catalysed by (3R)-3-hydroxyacyl-CoA dehydrogenase / 3a,7a,12a-trihydroxy-5b-cholest-24-enoyl-CoA hydratase / enoyl-CoA hydratase 2: Mfe2.
7) (3R,6Z,9Z,12Z,15Z,18Z)-3-Hydroxytetracosapentaenoyl-CoA => (6Z,9Z,12Z,15Z,18Z)-3-Oxotetracosapentaenoyl-CoA. (3R,6Z,9Z,12Z,15Z,18Z)-3-Hydroxytetracosapentaenoyl-CoA + NAD+ <=> (6Z,9Z,12Z,15Z,18Z)-3-Oxotetracosapentaenoyl-CoA + NADH + H+ (R07952, EC 1.1.1.-). Catalysed by (3R)-3-hydroxyacyl-CoA dehydrogenase / 3a,7a,12a-trihydroxy-5b-cholest-24-enoyl-CoA hydratase / enoyl-CoA hydratase 2: Mfe2.
8) (6Z,9Z,12Z,15Z,18Z)-3-Oxotetracosapentaenoyl-CoA => (4Z,7Z,10Z,13Z,16Z)-Docosapentaenoyl-CoA. (4Z,7Z,10Z,13Z,16Z)-Docosapentaenoyl-CoA + Acetyl-CoA <=> CoA + (6Z,9Z,12Z,15Z,18Z)-3-Oxotetracosapentaenoyl-CoA (R07953, EC 2.3.1.176). Catalysed by sterol carrier protein 2: ScpX.

Heme biosynthesis, animals and fungi, glycine => heme (module M00868, complete in this genome):
1) Glycine <=> 5-Aminolevulinate. Succinyl-CoA + Glycine <=> 5-Aminolevulinate + CoA + CO2 (R00830, EC 2.3.1.37). Catalysed by 5-aminolevulinate synthase: Alas (108690188).
2) 5-Aminolevulinate <=> Porphobilinogen. 2 5-Aminolevulinate <=> Porphobilinogen + 2 H2O (R00036, EC 4.2.1.24). Catalysed by porphobilinogen synthase: Pbgs (108692971).
3) Porphobilinogen <=> Hydroxymethylbilane. 4 Porphobilinogen + H2O <=> Hydroxymethylbilane + 4 Ammonia (R00084, EC 2.5.1.61). Catalysed by hydroxymethylbilane synthase: l(3)02640 (108688634).
4) Hydroxymethylbilane <=> Uroporphyrinogen III. Hydroxymethylbilane <=> Uroporphyrinogen III + H2O (R03165, EC 4.2.1.75). Catalysed by uroporphyrinogen-III synthase: Uros1 (108692272).
5) Uroporphyrinogen III <=> Coproporphyrinogen III. Uroporphyrinogen III <=> Coproporphyrinogen III + 4 CO2 (R03197, EC 4.1.1.37). Catalysed by uroporphyrinogen decarboxylase: Urod (108694643).
6) Coproporphyrinogen III <=> Protoporphyrinogen IX. Coproporphyrinogen III + Oxygen <=> Protoporphyrinogen IX + 2 CO2 + 2 H2O (R03220, EC 1.3.3.3). Catalysed by coproporphyrinogen III oxidase: Coprox (108689957).
7) Protoporphyrinogen IX <=> Protoporphyrin. Protoporphyrinogen IX + 3 Oxygen <=> Protoporphyrin + 3 Hydrogen peroxide (R03222, EC 1.3.3.4). Catalysed by protoporphyrinogen/coproporphyrinogen III oxidase: Ppox (108687643).
8) Protoporphyrin <=> Heme. Protoporphyrin + Fe2+ <=> Heme + 2 H+ (R00310, EC 4.98.1.1). Catalysed by protoporphyrin/coproporphyrin ferrochelatase: FeCH (108694794).

Malonate semialdehyde pathway, propanoyl-CoA => acetyl-CoA (module M00013, complete in this genome):
1) Propanoyl-CoA <=> Propenoyl-CoA. Electron-transferring flavoprotein + Propanoyl-CoA <=> Reduced electron-transferring flavoprotein + Propenoyl-CoA (R04432, EC 1.3.8.1). Catalysed by butyryl-CoA dehydrogenase: Arc42. Alternatively: Propanoyl-CoA + Oxygen <=> Propenoyl-CoA + Hydrogen peroxide (R12356, EC 1.3.3.6). Catalysed by acyl-CoA oxidase: Acox3, 108691274.
2) Propenoyl-CoA <=> 3-Hydroxypropionyl-CoA. 3-Hydroxypropionyl-CoA <=> Propenoyl-CoA + H2O (R03045, EC 4.2.1.17, 4.2.1.-). Catalysed by enoyl-CoA hydratase: Echs1; enoyl-CoA hydratase / long-chain 3-hydroxyacyl-CoA dehydrogenase: Mtpalpha; multifunctional beta-oxidation protein: 108690472.
3) 3-Hydroxypropionyl-CoA <=> 3-Hydroxypropanoate. 3-Hydroxypropanoate + CoA <=> 3-Hydroxypropionyl-CoA + H2O (R03158, EC 3.1.2.4). Catalysed by 3-hydroxyisobutyryl-CoA hydrolase: 108686401, 108686402, 108690171.
4) 3-Hydroxypropanoate <=> 3-Oxopropanoate. 3-Hydroxypropanoate + NAD+ <=> 3-Oxopropanoate + NADH + H+ (R01608, EC 1.1.1.59). Catalysed by 3-hydroxyisobutyrate/3-hydroxypropionate dehydrogenase: 108688821.
5) 3-Oxopropanoate <=> Acetyl-CoA. 3-Oxopropanoate + CoA + NAD+ <=> Acetyl-CoA + CO2 + NADH + H+ (R00705, EC 1.2.1.18, 1.2.1.27). Catalysed by malonate-semialdehyde dehydrogenase (acetylating) / methylmalonate-semialdehyde dehydrogenase: 108685989. Alternatively: 3-Oxopropanoate + CoA + NADP+ <=> Acetyl-CoA + CO2 + NADPH + H+ (R00706, EC 1.2.1.18). Catalysed by malonate-semialdehyde dehydrogenase (acetylating) / methylmalonate-semialdehyde dehydrogenase: 108685989.

C5 isoprenoid biosynthesis, mevalonate pathway (module M00095, complete in this genome):
1) Acetyl-CoA <=> Acetoacetyl-CoA. Reaction R00238 (Acat2, Acat1, yip2, Mtpbeta), as in step 28 of module M00087.
2) Acetoacetyl-CoA + Acetyl-CoA <=> (S)-3-Hydroxy-3-methylglutaryl-CoA. (S)-3-Hydroxy-3-methylglutaryl-CoA + CoA <=> Acetyl-CoA + H2O + Acetoacetyl-CoA (R01978, EC 2.3.3.10). Catalysed by hydroxymethylglutaryl-CoA synthase: Hmgs (108692598).
3) (S)-3-Hydroxy-3-methylglutaryl-CoA <=> (R)-Mevalonate. (R)-Mevalonate + CoA + 2 NADP+ <=> (S)-3-Hydroxy-3-methylglutaryl-CoA + 2 NADPH + 2 H+ (R02082, EC 1.1.1.34). Catalysed by hydroxymethylglutaryl-CoA reductase (NADPH): Hmgcr (108692793).
4) (R)-Mevalonate <=> (R)-5-Phosphomevalonate. ATP + (R)-Mevalonate <=> ADP + (R)-5-Phosphomevalonate (R02245, EC 2.7.1.36). Catalysed by mevalonate kinase: 108685152, 108690664.
5) (R)-5-Phosphomevalonate <=> (R)-5-Diphosphomevalonate. ATP + (R)-5-Phosphomevalonate <=> ADP + (R)-5-Diphosphomevalonate (R03245, EC 2.7.4.2). Catalysed by phosphomevalonate kinase: Pmvk (108690042).
6) (R)-5-Diphosphomevalonate <=> Isopentenyl diphosphate. ATP + (R)-5-Diphosphomevalonate <=> ADP + Orthophosphate + Isopentenyl diphosphate + CO2 (R01121, EC 4.1.1.33). Catalysed by diphosphomevalonate decarboxylase: Mvd (108690083).
7) Isopentenyl diphosphate <=> Dimethylallyl diphosphate (R01123, EC 5.3.3.2). Catalysed by isopentenyl-diphosphate Delta-isomerase: Idi (108685236).

Pyrimidine degradation, uracil => beta-alanine, thymine => 3-aminoisobutanoate (module M00046, complete in this genome):
1) Uracil <=> 5,6-Dihydrouracil. 5,6-Dihydrouracil + NADP+ <=> Uracil + NADPH + H+ (R00978, EC 1.3.1.2). Catalysed by dihydropyrimidine dehydrogenase (NADP+): su(r) (108690019).
2) 5,6-Dihydrouracil <=> 3-Ureidopropionate. 5,6-Dihydrouracil + H2O <=> 3-Ureidopropionate (R02269, EC 3.5.2.2). Catalysed by dihydropyrimidinase: CRMP (108693465).
3) 3-Ureidopropionate <=> beta-Alanine. 3-Ureidopropionate + H2O <=> beta-Alanine + CO2 + Ammonia (R00905, EC 3.5.1.6). Catalysed by beta-ureidopropionase: pyd3 (108687681).
4) New starting compound: Thymine <=> (R)-5,6-Dihydrothymine. (R)-5,6-Dihydrothymine + NADP+ <=> Thymine + NADPH + H+ (R01415, EC 1.3.1.2). Catalysed by dihydropyrimidine dehydrogenase (NADP+): su(r).
5) (R)-5,6-Dihydrothymine <=> (R)-3-Ureidoisobutyrate. (R)-5,6-Dihydrothymine + H2O <=> (R)-3-Ureidoisobutyrate (R03055, EC 3.5.2.2). Catalysed by dihydropyrimidinase: CRMP.
6) (R)-3-Ureidoisobutyrate <=> (R)-3-Amino-2-methylpropanoate. (R)-3-Ureidoisobutyrate + H2O <=> (R)-3-Amino-2-methylpropanoate + CO2 + Ammonia (R04666, EC 3.5.1.6). Catalysed by beta-ureidopropionase: pyd3.

Tetrahydrobiopterin biosynthesis, GTP => BH4 (module M00842, complete in this genome):
1) GTP <=> Formamidopyrimidine nucleoside triphosphate. GTP + H2O <=> Formamidopyrimidine nucleoside triphosphate (R00428, EC 3.5.4.16). Catalysed by GTP cyclohydrolase IA: Pu (108693325).
2) Formamidopyrimidine nucleoside triphosphate <=> 2,5-Diaminopyrimidine nucleoside triphosphate. Formamidopyrimidine nucleoside triphosphate + H2O <=> 2,5-Diaminopyrimidine nucleoside triphosphate + Formate (R05046, EC 3.5.4.16). Catalysed by GTP cyclohydrolase IA: Pu.
3) 2,5-Diaminopyrimidine nucleoside triphosphate <=> 2,5-Diamino-6-(5'-triphosphoryl-3',4'-trihydroxy-2'-oxopentyl)-amino-4-oxopyrimidine (R05048, EC 3.5.4.16). Catalysed by GTP cyclohydrolase IA: Pu.
4) 2,5-Diamino-6-(5'-triphosphoryl-3',4'-trihydroxy-2'-oxopentyl)-amino-4-oxopyrimidine <=> 7,8-Dihydroneopterin 3'-triphosphate. 7,8-Dihydroneopterin 3'-triphosphate + H2O <=> 2,5-Diamino-6-(5'-triphosphoryl-3',4'-trihydroxy-2'-oxopentyl)-amino-4-oxopyrimidine (R04639, EC 3.5.4.16). Catalysed by GTP cyclohydrolase IA: Pu.
5) 7,8-Dihydroneopterin 3'-triphosphate <=> 6-Pyruvoyltetrahydropterin. 7,8-Dihydroneopterin 3'-triphosphate <=> 6-Pyruvoyltetrahydropterin + Triphosphate (R04286, EC 4.2.3.12). Catalysed by 6-pyruvoyltetrahydropterin/6-carboxytetrahydropterin synthase: purple (108692817).
6) 6-Pyruvoyltetrahydropterin <=> Tetrahydrobiopterin. Tetrahydrobiopterin + 2 NADP+ <=> 6-Pyruvoyltetrahydropterin + 2 NADPH + 2 H+ (R08208, EC 1.1.1.153). Catalysed by sepiapterin reductase: Sptr (108688491).

Guanine ribonucleotide biosynthesis, IMP => GDP,GTP (module M00050, complete in this genome):
1) IMP <=> Xanthosine 5'-phosphate. IMP + NAD+ + H2O <=> Xanthosine 5'-phosphate + NADH + H+ (R01130, EC 1.1.1.205). Catalysed by IMP dehydrogenase: ras (108688329).
2) Xanthosine 5'-phosphate <=> GMP. ATP + Xanthosine 5'-phosphate + Ammonia <=> AMP + Diphosphate + GMP (R01230, EC 6.3.5.2). Catalysed by GMP synthase (glutamine-hydrolysing): bur (108684696). Alternatively: ATP + Xanthosine 5'-phosphate + L-Glutamine + H2O <=> AMP + Diphosphate + GMP + L-Glutamate (R01231, EC 6.3.5.2). Catalysed by GMP synthase (glutamine-hydrolysing): bur.
3) GMP <=> GDP. ATP + GMP <=> ADP + GDP (R00332, EC 2.7.4.8). Catalysed by guanylate kinase: 108688281.
4) GDP <=> GTP. ATP + GDP <=> ADP + GTP (R00330, EC 2.7.4.6). Catalysed by nucleoside-diphosphate kinase: awd, nmdyn-D6, nmdyn-D7.

Pyrimidine ribonucleotide biosynthesis, UMP => UDP/UTP,CDP/CTP (module M00052, complete in this genome):
1) UMP <=> UDP. ATP + UMP <=> ADP + UDP (R00158, EC 2.7.4.14). Catalysed by UMP-CMP kinase: Dak1 (108689251).
2) UDP <=> UTP. ATP + UDP <=> ADP + UTP (R00156, EC 2.7.4.6). Catalysed by nucleoside-diphosphate kinase: awd, nmdyn-D6, nmdyn-D7.
3) UTP <=> CTP. ATP + UTP + Ammonia <=> ADP + Orthophosphate + CTP (R00571, EC 6.3.4.2). Catalysed by CTP synthase: Ctps (108690982). Alternatively: ATP + UTP + L-Glutamine + H2O <=> ADP + Orthophosphate + CTP + L-Glutamate (R00573, EC 6.3.4.2). Catalysed by CTP synthase: Ctps.
4) CTP <=> CDP. ATP + CDP <=> ADP + CTP (R00570, EC 2.7.4.6). Catalysed by nucleoside-diphosphate kinase: awd, nmdyn-D6, nmdyn-D7.

C1-unit interconversion, eukaryotes (module M00141, complete in this genome):
1) Tetrahydrofolate <=> 5,10-Methylenetetrahydrofolate. 5,10-Methylenetetrahydrofolate + Glycine + H2O <=> Tetrahydrofolate + L-Serine (R00945, EC 2.1.2.1). Catalysed by glycine hydroxymethyltransferase: Shmt (108684356).
2) 5,10-Methylenetetrahydrofolate <=> 5,10-Methenyltetrahydrofolate. 5,10-Methylenetetrahydrofolate + NADP+ <=> 5,10-Methenyltetrahydrofolate + NADPH (R01220, EC 1.5.1.5). Catalysed by methylenetetrahydrofolate dehydrogenase (NADP+) / methenyltetrahydrofolate cyclohydrolase / formyltetrahydrofolate synthetase: pug (108692076). Alternatively: 5,10-Methylenetetrahydrofolate + NAD+ <=> 5,10-Methenyltetrahydrofolate + NADH (R01218, EC 1.5.1.15). Catalysed by methylenetetrahydrofolate dehydrogenase(NAD+) / 5,10-methenyltetrahydrofolate cyclohydrolase: Nmdmc (108692005).
3) 5,10-Methenyltetrahydrofolate <=> 10-Formyltetrahydrofolate. 5,10-Methenyltetrahydrofolate + H2O <=> 10-Formyltetrahydrofolate + H+ (R01655, EC 3.5.4.9). Catalysed by methylenetetrahydrofolate dehydrogenase (NADP+) / methenyltetrahydrofolate cyclohydrolase / formyltetrahydrofolate synthetase: pug; methylenetetrahydrofolate dehydrogenase(NAD+) / 5,10-methenyltetrahydrofolate cyclohydrolase: Nmdmc.
4) 10-Formyltetrahydrofolate <=> Tetrahydrofolate. Tetrahydrofolate + Formate + ATP <=> ADP + Orthophosphate + 10-Formyltetrahydrofolate (R00943, EC 6.3.4.3). Catalysed by methylenetetrahydrofolate dehydrogenase (NADP+) / methenyltetrahydrofolate cyclohydrolase / formyltetrahydrofolate synthetase: pug.

Tyrosine degradation, tyrosine => homogentisate (module M00044, complete in this genome):
1) L-Tyrosine <=> 3-(4-Hydroxyphenyl)pyruvate. L-Tyrosine + 2-Oxoglutarate <=> 3-(4-Hydroxyphenyl)pyruvate + L-Glutamate (R00734, EC 2.6.1.1, 2.6.1.5). Catalysed by tyrosine aminotransferase: Tat (108693615); aspartate aminotransferase, mitochondrial: Got2 (108691239).
2) 3-(4-Hydroxyphenyl)pyruvate <=> Homogentisate. 3-(4-Hydroxyphenyl)pyruvate + Oxygen <=> Homogentisate + CO2 (R02521, EC 1.13.11.27). Catalysed by 4-hydroxyphenylpyruvate dioxygenase: Hpd (108693067).
3) Homogentisate <=> 4-Maleylacetoacetate. Homogentisate + Oxygen <=> 4-Maleylacetoacetate (R02519, EC 1.13.11.5). Catalysed by homogentisate 1,2-dioxygenase: hgo (108689381).
4) 4-Maleylacetoacetate <=> 4-Fumarylacetoacetate (R03181, EC 5.2.1.2). Catalysed by maleylacetoacetate isomerase: 108686522, 108686529.
5) 4-Fumarylacetoacetate <=> Acetoacetate + Fumarate. Acetoacetate + Fumarate <=> 4-Fumarylacetoacetate + H2O (R01364, EC 3.7.1.2). Catalysed by fumarylacetoacetase: Faa (108689058), 108691305.

Coenzyme A biosynthesis, pantothenate => CoA (module M00120, complete in this genome):
1) Pantothenate <=> D-4'-Phosphopantothenate. ATP + Pantothenate <=> ADP + D-4'-Phosphopantothenate (R03018, EC 2.7.1.33). Catalysed by type II pantothenate kinase: fbl (108686829).
2) D-4'-Phosphopantothenate <=> (R)-4'-Phosphopantothenoyl-L-cysteine. ATP + D-4'-Phosphopantothenate + L-Cysteine <=> AMP + Diphosphate + (R)-4'-Phosphopantothenoyl-L-cysteine (R04230, EC 6.3.2.51). Catalysed by phosphopantothenate---cysteine ligase (ATP): Ppcs (108692498).
3) (R)-4'-Phosphopantothenoyl-L-cysteine <=> Pantetheine 4'-phosphate. (R)-4'-Phosphopantothenoyl-L-cysteine <=> Pantetheine 4'-phosphate + CO2 (R03269, EC 4.1.1.36). Catalysed by phosphopantothenoylcysteine decarboxylase: Ppcdc (108693143).
4) Pantetheine 4'-phosphate <=> Dephospho-CoA. ATP + Pantetheine 4'-phosphate <=> Diphosphate + Dephospho-CoA (R03035, EC 2.7.7.3). Catalysed by phosphopantetheine adenylyltransferase / dephospho-CoA kinase: Ppat-Dpck (108688114).
5) Dephospho-CoA <=> CoA. ATP + Dephospho-CoA <=> ADP + CoA (R00130, EC 2.7.1.24). Catalysed by phosphopantetheine adenylyltransferase / dephospho-CoA kinase: Ppat-Dpck.

Sphingosine biosynthesis (module M00099, complete in this genome):
1) Palmitoyl-CoA <=> 3-Dehydrosphinganine. Palmitoyl-CoA + L-Serine <=> 3-Dehydrosphinganine + CoA + CO2 (R01281, EC 2.3.1.50). Catalysed by serine palmitoyltransferase: lace (108689200), Spt-I (108690930).
2) 3-Dehydrosphinganine <=> Sphinganine. Sphinganine + NADP+ <=> 3-Dehydrosphinganine + NADPH + H+ (R02978, EC 1.1.1.102). Catalysed by 3-dehydrosphinganine reductase: Kdsr (108691032).
3) Sphinganine <=> Dihydroceramide. Acyl-CoA + Sphinganine <=> CoA + Dihydroceramide (R06517, EC 2.3.1.291). Catalysed by sphingoid base N-palmitoyltransferase: schlank (108691388).
4) Dihydroceramide <=> N-Acylsphingosine. Dihydroceramide + 2 Ferrocytochrome b5 + Oxygen + 2 H+ <=> N-Acylsphingosine + 2 Ferricytochrome b5 + 2 H2O (R06519, EC 1.14.19.17). Catalysed by sphingolipid 4-desaturase/C4-monooxygenase: ifc (108685127).
5) N-Acylsphingosine <=> Sphingosine. N-Acylsphingosine + H2O <=> Fatty acid + Sphingosine (R01494, EC 3.5.1.23). Catalysed by alkaline ceramidase: bwa (108692816).

N-glycan precursor trimming (module M00073, complete in this genome):
1) (Glc)3 (GlcNAc)2 (Man)9 (Asn)1 <=> (Glc)2 (GlcNAc)2 (Man)9 (Asn)1. H2O + G00009 <=> beta-D-Glucose + G00171 (R05979, EC 3.2.1.106). Catalysed by mannosyl-oligosaccharide glucosidase: GCS1 (108692219).
2) (Glc)2 (GlcNAc)2 (Man)9 (Asn)1 <=> (Glc)1 (GlcNAc)2 (Man)9 (Asn)1. H2O + G00171 <=> D-Glucose + G00010 (R05980, EC 3.2.1.207). Catalysed by mannosyl-oligosaccharide alpha-1,3-glucosidase: GCS2alpha (108684153).
3) (Glc)1 (GlcNAc)2 (Man)9 (Asn)1 <=> (GlcNAc)2 (Man)9 (Asn)1. H2O + G00010 <=> D-Glucose + G00011 (R05981, EC 3.2.1.207). Catalysed by mannosyl-oligosaccharide alpha-1,3-glucosidase: GCS2alpha.
4) (GlcNAc)2 (Man)9 (Asn)1 <=> (GlcNAc)2 (Man)8 (Asn)1. H2O + G00011 <=> D-Mannose + G10694 (R06722, EC 3.2.1.209). Catalysed by endoplasmic reticulum Man9GlcNAc2 1,2-alpha-mannosidase: alpha-Man-Ib (108694337).
5) (GlcNAc)2 (Man)8 (Asn)1 <=> (GlcNAc)2 (Man)5 (Asn)1. G10694 + 3 H2O <=> G00012 + 3 D-Mannose (R12479, EC 3.2.1.113). Catalysed by mannosyl-oligosaccharide alpha-1,2-mannosidase: alpha-Man-Ia (108685497).

Guanine ribonucleotide degradation, GMP => Urate (module M00959, complete in this genome):
1) GMP <=> Guanosine. GMP + H2O <=> Guanosine + Orthophosphate (R01227, EC 3.1.3.5). Catalysed by 5'-nucleotidase: Nt5b; 5'-nucleotidase: 108690450.
2) Guanosine <=> Guanine. Guanosine + Orthophosphate <=> Guanine + alpha-D-Ribose 1-phosphate (R02147, EC 2.4.2.1). Catalysed by purine-nucleoside phosphorylase: 108691759.
3) Guanine <=> Xanthine. Guanine + H2O <=> Xanthine + Ammonia (R01676, EC 3.5.4.3). Catalysed by guanine deaminase: DhpD (108686880).
4) Xanthine <=> Urate. Reaction R02103 (108688829, 108688840, 108688846, ry), as in step 7 of module M00958. Alternatively: Reaction R02107 (108688829, 108688840, 108688846, ry), as in step 7 of module M00958.

Methionine degradation (module M00035, complete in this genome):
1) L-Methionine <=> S-Adenosyl-L-methionine. Orthophosphate + Diphosphate + S-Adenosyl-L-methionine <=> ATP + L-Methionine + H2O (R00177, EC 2.5.1.6). Catalysed by S-adenosylmethionine synthetase: Sam-S (108687117).
2) S-Adenosyl-L-methionine <=> S-Adenosyl-L-homocysteine. S-Adenosyl-L-methionine + DNA cytosine <=> S-Adenosyl-L-homocysteine + 5-Methylcytosine in DNA (R04858, EC 2.1.1.37). Catalysed by DNA (cytosine-5)-methyltransferase 1: Dnmt1a (108689242).
3) S-Adenosyl-L-homocysteine <=> L-Homocysteine. S-Adenosyl-L-homocysteine + H2O <=> Adenosine + L-Homocysteine (R00192, EC 3.13.2.1). Catalysed by adenosylhomocysteinase: Ahcy (108688410), 108694972.
4) L-Serine + L-Homocysteine <=> L-Cystathionine. L-Serine + L-Homocysteine <=> L-Cystathionine + H2O (R01290, EC 4.2.1.22). Catalysed by cystathionine beta-synthase: Cbs (108690845).

Adenine ribonucleotide biosynthesis, IMP => ADP,ATP (module M00049, complete in this genome):
1) IMP <=> N6-(1,2-Dicarboxyethyl)-AMP. GTP + IMP + L-Aspartate <=> GDP + Orthophosphate + N6-(1,2-Dicarboxyethyl)-AMP (R01135, EC 6.3.4.4). Catalysed by adenylosuccinate synthase: Adss (108690121).
2) N6-(1,2-Dicarboxyethyl)-AMP <=> AMP. N6-(1,2-Dicarboxyethyl)-AMP <=> Fumarate + AMP (R01083, EC 4.3.2.2). Catalysed by adenylosuccinate lyase: Adsl.
3) AMP => ADP. ATP + AMP <=> 2 ADP (R00127, EC 2.7.4.3). Catalysed by adenylate kinase: Ak1 (108685132), Ak2 (108694280); adenylate kinase: Ak6 (108688712), 108688744. Alternatively: Nucleoside triphosphate + AMP <=> NDP + ADP (R00333, EC 2.7.4.10). Catalysed by nucleoside-triphosphate--adenylate kinase: Ak3 (108694749).
4) ADP <=> ATP. ATP + NDP <=> ADP + Nucleoside triphosphate (R00331, EC 2.7.4.6). Catalysed by nucleoside-diphosphate kinase: awd, nmdyn-D6, nmdyn-D7.

Inositol phosphate metabolism, PI=> PIP2 => Ins(1,4,5)P3 => Ins(1,3,4,5)P4 (module M00130, complete in this genome):
1) 1-Phosphatidyl-D-myo-inositol <=> 1-Phosphatidyl-1D-myo-inositol 4-phosphate. ATP + 1-Phosphatidyl-D-myo-inositol <=> ADP + 1-Phosphatidyl-1D-myo-inositol 4-phosphate (R03361, EC 2.7.1.67). Catalysed by phosphatidylinositol 4-kinase A: Pi4KIIIalpha (108693469); phosphatidylinositol 4-kinase type 2: Pi4KIIalpha (108688226); phosphatidylinositol 4-kinase B: fwd (108693772).
2) 1-Phosphatidyl-1D-myo-inositol 4-phosphate <=> 1-Phosphatidyl-D-myo-inositol 4,5-bisphosphate. ATP + 1-Phosphatidyl-1D-myo-inositol 4-phosphate <=> ADP + 1-Phosphatidyl-D-myo-inositol 4,5-bisphosphate (R03469, EC 2.7.1.68). Catalysed by 1-phosphatidylinositol-4-phosphate 5-kinase: PIP5K59B (108688819).
3) 1-Phosphatidyl-D-myo-inositol 4,5-bisphosphate <=> D-myo-Inositol 1,4,5-trisphosphate. 1-Phosphatidyl-D-myo-inositol 4,5-bisphosphate + H2O <=> D-myo-Inositol 1,4,5-trisphosphate + 1,2-Diacyl-sn-glycerol (R03435, EC 3.1.4.11). Catalysed by phosphatidylinositol phospholipase C, gamma-1: sl (108691623); phosphatidylinositol phospholipase C, beta: 108687948, 108689013, Plc21C (108691014); phosphatidylinositol phospholipase C, epsilon: 108687937.
4) D-myo-Inositol 1,4,5-trisphosphate <=> 1D-myo-Inositol 1,3,4,5-tetrakisphosphate. ATP + D-myo-Inositol 1,4,5-trisphosphate <=> ADP + 1D-myo-Inositol 1,3,4,5-tetrakisphosphate (R03433, EC 2.7.1.127). Catalysed by 1D-myo-inositol-triphosphate 3-kinase: IP3K1 (108693096).

Glycosaminoglycan biosynthesis, linkage tetrasaccharide (module M00057, complete in this genome):
1) [Protein]-L-serine <=> (Xyl)1 (Ser)1. UDP-D-xylose + [Protein]-L-serine <=> UDP + G00154 (R05925, EC 2.4.2.26). Catalysed by protein xylosyltransferase: oxt (108690557).
2) (Xyl)1 (Ser)1 <=> (Gal)1 (Xyl)1 (Ser)1. UDP-D-galactose + G00154 <=> UDP + G00155 (R05926, EC 2.4.1.133). Catalysed by xylosylprotein 4-beta-galactosyltransferase: beta4GalT7 (108687328).
3) (Gal)1 (Xyl)1 (Ser)1 <=> (Gal)2 (Xyl)1 (Ser)1. UDP-D-galactose + G00155 <=> UDP + G00156 (R05927, EC 2.4.1.134). Catalysed by galactosylxylosylprotein 3-beta-galactosyltransferase: beta3GalTII (108691794).
